reductive acetyl coenzyme A pathway I (homoacetogenic bacteria) in an organism or community that the file does not name
Subsystem of iUsti_purged (iAMB-RWTH-Aachen/Ustilago_maydis-GEM), a genome-scale metabolic model of an organism or community that the file does not name. It holds 3 reactions.
The model file names no subsystems; reactions are grouped by the subsystem or pathway that their identifiers have in BiGG, VMH, KEGG or MetaCyc, so a group may be only a fragment of its pathway.

1. Formate:tetrahydrofolate ligase (ADP-forming)
   ATP + formate + tetrahydrofolate → 10-formyl-tetrahydrofolate + ADP + phosphate  (cytoplasm)

2. Formate:NADP+ oxidoreductase
   formate + NADP+ → CO2 + NADPH  (cytoplasm)

3. 5,10-methylenetetrahydrofolate reductase
   2 Reduced ferredoxin + 2 H+ + 5,10-methylenetetrahydrofolate → 5-methyl-tetrahydrofolate + 2 Oxidized ferredoxin  (cytoplasm)